AGORA2 Pseudomonas putida LS46: Lysine metabolism
Organism: Pseudomonas putida LS46
19 reactions and 17 genes.
Reactions are grouped by the subsystem they have in other AGORA2 strains.

1. Delta1-piperideine-2-carboxylate reductase, EC 1.5.1.21
   L-pipecolic acid + NAD+ ⇌ 1-piperideine-2-carboxylate + H+ + NADH  (cytoplasm)
   Genes: PPUTLS46_RS02075
   MetaNetX MNXR68120

2. Delta1-piperideine-2-carboxylate reductase, EC 1.5.1.21
   L-pipecolic acid + NADP+ ⇌ 1-piperideine-2-carboxylate + H+ + NADPH  (cytoplasm)
   Genes: PPUTLS46_RS02075
   MetaNetX MNXR68119

3. 4-hydroxy-tetrahydrodipicolinate synthase
   L-Aspartate 4-semialdehyde + Pyruvate ⇌ 4-hydroxy-tetrahydrodipicolinate + H2O + H+  (cytoplasm)
   Genes: 1193146.3.2030.peg or 1193146.3.3923.peg or 1193146.3.503.peg

4. 4-hydroxy-tetrahydrodipicolinate reductase
   4-hydroxy-tetrahydrodipicolinate + H+ + NADH ⇌ H2O + NAD+ + 2,3,4,5-Tetrahydrodipicolinate  (cytoplasm)
   Genes: 1193146.3.3718.peg or 1193146.3.662.peg

5. tetrahydrodipicolinate succinylase, EC 2.3.1.117
   H2O + Succinyl-CoA + 2,3,4,5-Tetrahydrodipicolinate → CoA + N-Succinyl-2-L-amino-6-oxoheptanedioate  (cytoplasm)
   Genes: 1193146.3.2458.peg
   MetaNetX MNXR5036

6. succinyldiaminopimelate transaminase, EC 2.6.1.17
   2-Oxoglutarate + N-Succinyl-LL-2,6-diaminoheptanedioate ⇌ L-glutamate + N-Succinyl-2-L-amino-6-oxoheptanedioate  (cytoplasm)
   Genes: 1193146.3.2454_9.peg
   MetaNetX MNXR32377

7. 5-aminopentanoate:2-oxoglutarate aminotransferase, EC 2.6.1.48
   5-Aminopentanoate + 2-Oxoglutarate ⇌ L-glutamate + 5-Oxopentanoate  (cytoplasm)
   MetaNetX MNXR30727

8. glutarate-semialdehyde:NAD+ oxidoreductase, EC 1.2.1.20
   H2O + NAD+ + 5-Oxopentanoate ⇌ Glutarate + 2 H+ + NADH  (cytoplasm)
   Genes: PPUTLS46_RS25150
   MetaNetX MNXR4009

9. glutaryl-CoA synthetase, EC 6.2.1.6
   ATP + CoA + Glutarate → ADP + glutaryl-CoA(5-) + phosphate  (cytoplasm)

10. N-acetyl-L,L-diaminopimelate deacetylase, EC 3.5.1.47
   H2O + N6-Acetyl-LL-2,6-diaminoheptanedioate ⇌ LL-2,6-Diaminoheptanedioate + Acetate  (cytoplasm)
   Genes: 1193146.3.3175_17.peg
   MetaNetX MNXR6536

11. diaminopimelate epimerase, EC 5.1.1.7
   LL-2,6-Diaminoheptanedioate ⇌ meso-2,6-Diaminoheptanedioate  (cytoplasm)
   Genes: PPUTLS46_RS17710
   MetaNetX MNXR1432

12. diaminopimelate decarboxylase, EC 4.1.1.20
   meso-2,6-Diaminoheptanedioate + H+ → CO2 + L-lysine  (cytoplasm)
   Genes: 1193146.3.4471_22.peg
   MetaNetX MNXR1430

13. L-Lysine:oxygen 2-oxidoreductase (decarboxylating)
   L-lysine + O2 → 5-Aminopentanamide + CO2 + H2O  (cytoplasm)
   Genes: PPUTLS46_RS24235
   MetaNetX MNXR3347

14. 5-Aminopentanamide amidohydrolase, EC 3.5.1.30
   5-Aminopentanamide + H2O → 5-Aminopentanoate + Ammonium  (cytoplasm)
   Genes: PPUTLS46_RS24240
   MetaNetX MNXR93751

15. lysine decarboxylase, EC 4.1.1.18
   H+ + L-lysine → 1,5-Diaminopentane + CO2  (cytoplasm)
   Genes: PPUTLS46_RS12475
   MetaNetX MNXR3346

16. Cadaverine aminotranferase
   1,5-Diaminopentane + 2-Oxoglutarate → L-glutamate + H2O + H+ + Piperideine  (cytoplasm)

17. Piperideine dehydrogenase, EC 1.5.1
   2 H2O + NAD+ + Piperideine → 5-Aminopentanoate + H+ + NADH  (cytoplasm)

18. L-pipecolate oxidase (1.5.3.7)
   L-pipecolic acid + O2 → Hydrogen peroxide + H+ + 1-piperideine-6-carboxylate  (cytoplasm)
   Genes: PPUTLS46_RS17440
   MetaNetX MNXR3261

19. succinyl-diaminopimelate desuccinylase, EC 3.5.1.18
   H2O + N-Succinyl-LL-2,6-diaminoheptanedioate → LL-2,6-Diaminoheptanedioate + Succinate  (cytoplasm)
   Genes: 1193146.3.2463.peg
   MetaNetX MNXR4792